Tyrosine, Tryptophan, and Phenylalanine Metabolism in an organism or community that the file does not name
Subsystem of curated_model_2017_09_19_15:38:26 (gulermalaria/iPfal17_curation), a genome-scale metabolic model of an organism or community that the file does not name. It holds 10 reactions and 8 genes.
The model file names no subsystems; reactions are grouped by the subsystem or pathway that their identifiers have in BiGG, VMH, KEGG or MetaCyc, so a group may be only a fragment of its pathway.

reaction | equation | compartment | EC | gene rule | PMID
phenylalanine(histidine) transaminase | 2_Oxoglutarate + L_Phenylalanine ⇌ L_Glutamate + Phenylpyruvate | cytoplasm | 2.6.1.1, 2.6.1.5, 2.6.1.57 | PFB0200c | -
Tyrosine transaminase | 2_Oxoglutarate + L_Tyrosine ⇌ 3 4 Hydroxyphenyl pyruvate + L_Glutamate | cytoplasm | 2.6.1.1, 2.6.1.5, 2.6.1.57 | PFB0200c | -
3-deoxy-7-phosphoheptulonate synthase | D Erythrose 4 phosphate + H2O + Phosphoenolpyruvate → 2 Dehydro 3 deoxy D arabino heptonate 7 phosphate + Phosphate | cytoplasm | 2.5.1.54 | - | -
3-dehydroquinate synthase | 2 Dehydro 3 deoxy D arabino heptonate 7 phosphate → 3_Dehydroquinate + Phosphate | cytoplasm | 4.2.3.4 | - | -
3-dehydroquinate dehydratase | 3_Dehydroquinate → 3_Dehydroshikimate + H2O | cytoplasm | 4.2.1.10 | - | -
shikimate dehydrogenase | 3_Dehydroshikimate + H + Nicotinamide adenine dinucleotide phosphate reduced ⇌ NADP+ + Shikimate | cytoplasm | 1.1.1.25, 1.1.1.282 | - | -
Shikimate kinase | ATP + Shikimate → ADP + H + Shikimate 5 phosphate | cytoplasm | 2.7.1.71 | PF02_0059 and PF02_0060 and PF3D7_0206400 and PFB0279w and PFB0280w | -
3-phosphoshikimate 1-carboxyvinyltransferase | Phosphoenolpyruvate + Shikimate 5 phosphate ⇌ 5 O 1 Carboxyvinyl 3 phosphoshikimate + Phosphate | cytoplasm | 2.5.1.19 | PFB0280w | -
chorismate synthase | 5 O 1 Carboxyvinyl 3 phosphoshikimate → chorismate + Phosphate | cytoplasm | 4.2.3.5 | PFF1105c | -
anthranilate synthase | chorismate + L_Glutamine → Anthranilate + L_Glutamate + H + Pyruvate | cytoplasm | 4.1.3.27 | MAL13P1_319 | -